One subsystem of Path2Models BMID000000142105, a genome-scale metabolic model of Acidovorax sp. KKS102: 21 reactions and 49 genes.
The model assigns no subsystems; reactions are grouped by the KEGG pathway of their KEGG reaction, so a group may be only a fragment of its pathway. Arrows are two-way because the pipeline did not curate directions.

- H2O + crotonoyl-CoA(4-) ⇌ (S)-3-hydroxybutanoyl-CoA(4-) in the intracellular. (S)-3-Hydroxybutanoyl-CoA hydro-lyase (EC 4.2.1.-, 4.2.1.116, 4.2.1.17, 4.2.1.55), encoded by C380_03360 or C380_03410 or C380_12830 or C380_14485 or C380_19765. KEGG R03026.
- H(+) + NADH(2-) + acetoacetyl-CoA(4-) ⇌ (S)-3-hydroxybutanoyl-CoA(4-) + NAD(+) in the intracellular. (S)-3-Hydroxybutanoyl-CoA:NAD+ oxidoreductase (EC 1.1.1.157, 1.1.1.211, 1.1.1.35), encoded by C380_03275 or C380_03360 or C380_03935 or C380_13375 or C380_02825 or C380_10120 or C380_20505. KEGG R01975.
- (R)-3-hydroxybutanoyl-CoA(4-) ⇌ (S)-3-hydroxybutanoyl-CoA(4-) in the intracellular. (S)-3-Hydroxybutanoyl-CoA 3-epimerase (EC 5.1.2.3), encoded by C380_03360. KEGG R03276.
- H(+) + acetoacetyl-CoA(4-) + NADPH ⇌ (S)-3-hydroxybutanoyl-CoA(4-) + NADP(+) in the intracellular. (S)-3-Hydroxybutanoyl-CoA:NADP+ oxidoreductase (EC 1.1.1.157, 1.1.1.35), encoded by C380_02825 or C380_10120 or C380_20505 or C380_03275 or C380_03360 or C380_03935 or C380_13375. KEGG R01976.
- 2 H(+) + succinate(2-) + NADPH ⇌ 4-oxobutanoate + H2O + NADP(+) in the intracellular. Succinate-semialdehyde:NADP+ oxidoreductase (EC 1.2.1.16, 1.2.1.79), encoded by C380_08110 or C380_10975. KEGG R00714.
- H(+) + acetoacetyl-CoA(4-) + NADPH ⇌ (R)-3-hydroxybutanoyl-CoA(4-) + NADP(+) in the intracellular. (R)-3-Hydroxybutanoyl-CoA:NADP+ oxidoreductase (EC 1.1.1.36), encoded by C380_12265. KEGG R01977.
- CoA + poly(3-hydroxybutyrate) ⇌ (R)-3-hydroxybutanoyl-CoA(4-) in the intracellular. R04254 (EC 2.3.1.-), encoded by C380_12290. KEGG R04254.
- 2 H(+) + NADH(2-) + succinate(2-) ⇌ 4-oxobutanoate + H2O + NAD(+) in the intracellular. Succinate-semialdehyde:NAD+ oxidoreductase (EC 1.2.1.16, 1.2.1.24), encoded by C380_08110 or C380_10975. KEGG R00713.
- (R)-3-hydroxybutanoate + NAD(+) ⇌ H(+) + NADH(2-) + acetoacetate in the intracellular. (R)-3-Hydroxybutanoate:NAD+ oxidoreductase (EC 1.1.1.30), encoded by C380_15180. KEGG R01361.
- acetoacetate + acetyl-CoA(4-) ⇌ (3S)-3-hydroxy-3-methylglutaryl-CoA(5-) in the intracellular. (S)-3-hydroxy-3-methylglutaryl-CoA acetoacetate-lyase (acetyl-CoA-forming) (EC 4.1.3.4), encoded by C380_02500 or C380_08235 or C380_15135 or C380_20495. KEGG R01360.
- acetoacetate + succinyl-CoA(5-) ⇌ acetoacetyl-CoA(4-) + succinate(2-) in the intracellular. succinyl-CoA:acetoacetate CoA-transferase (EC 2.8.3.5), encoded by C380_13010 or C380_13015. KEGG R00410.
- CoA + acetoacetyl-CoA(4-) ⇌ 2 acetyl-CoA(4-) in the intracellular. Acetyl-CoA:acetyl-CoA C-acetyltransferase (EC 2.3.1.16, 2.3.1.9), encoded by C380_03365 or C380_03940 or C380_12285 or C380_13370 or C380_20075 or C380_20660. KEGG R00238.
- CoA + pyruvate ⇌ acetyl-CoA(4-) + formate in the intracellular. Acetyl-CoA:formate C-acetyltransferase (EC 1.97.1.4, 2.3.1.54), encoded by C380_10915 or C380_11245 or C380_11410 or C380_11415 or C380_11420 or C380_16510. KEGG R00212.
- H(+) + CO(2) + reduced ferredoxin + acetyl-CoA(4-) ⇌ CoA + oxidized ferredoxin + pyruvate in the intracellular. pyruvate:ferredoxin 2-oxidoreductase (CoA-acetylating) (EC 1.2.7.-, 1.2.7.1), encoded by C380_10915 or C380_11245 or C380_11410 or C380_11415 or C380_11420 or C380_16510. KEGG R01196.
- H(+) + 2 pyruvate ⇌ CO(2) + 2-acetyllactate in the intracellular. pyruvate:pyruvate acetaldehydetransferase (decarboxylating) (EC 2.2.1.6, 4.1.3.18), encoded by C380_07095 or C380_09665 or C380_09670. KEGG R00006, R00226.
- (R)-malate(2-) + NAD(+) ⇌ NADH(2-) + CO(2) + pyruvate in the intracellular. (R)-Malate:NAD+ oxidoreductase (decarboxylating) (EC 1.1.1.83), encoded by C380_10600 or C380_15095 or C380_17570. KEGG R00215.
- H(+) + NADH(2-) + butanoyl-CoA ⇌ butanal + CoA + NAD(+) in the intracellular. butanal:NAD+ oxidoreductase (CoA-acylating) (EC 1.2.1.10, 1.2.1.57), encoded by C380_15910. KEGG R01172.
- diphosphate(3-) + acetoacetyl-CoA(4-) + AMP ⇌ CoA + acetoacetate + ATP in the intracellular. Acetoacetate:CoA ligase (AMP-forming) (EC 6.2.1.16), encoded by C380_00770. KEGG R01357.
- succinate(2-) + Ubiquinone ⇌ Ubiquinol + fumarate(2-) in the intracellular. Succinate:ubiquinone oxidoreductase (EC 1.3.5.1), encoded by C380_11795 or C380_16920 or C380_16925 or C380_16930 or C380_16935. KEGG R02164.
- fumarate(2-) ⇌ maleate(2-) in the intracellular. Maleate cis-trans-isomerase (EC 5.2.1.1), encoded by C380_17095. KEGG R01087.
- H2O + (R)-3-[(R)-3-hydroxybutanoyloxy]butanoate ⇌ H(+) + 2 (R)-3-hydroxybutanoate in the intracellular. (R)-3-((R)-3-Hydroxybutanoyloxy)-butanoate hydroxybutanoylhydrolase (EC 3.1.1.22), encoded by C380_16375. KEGG R00048.

Subsystem: Butanoate metabolism